One subsystem of Lactobacillus satsumensis DSM 16230 = JCM 12392 (Tjmoutinho/Lactobacillus), a genome-scale metabolic model of Liquorilactobacillus satsumensis DSM 16230 = JCM 12392: 9 reactions and 6 genes.
The model file names no subsystems; reactions are grouped by the subsystem or pathway that their identifiers have in BiGG, VMH, KEGG or MetaCyc, so a group may be only a fragment of its pathway.

reaction | equation | compartment | EC | gene rule | PMID
2-amino-4-hydroxy-6-hydroxymethyl-7,8-dihydropteridine-diphosphate:4-aminobenzoate 2-amino-4-hydroxydihydropteridine-6-methenyltransferase | ABEE + 2-Amino-4-hydroxy-6-hydroxymethyl-7-8-dihydropteridinediphosphate → PPi + H+ + Dihydropteroate | cytosol | 2.5.1.15 | 1423801_._4_._peg_._412 or 1423801_._4_._peg_._309 | -
2-amino-4-hydroxy-6-hydroxymethyl-7,8-dihydropteridine:4-aminobenzoate 2-amino-4-hydroxydihydropteridine-6-methenyltransferase | ABEE + 6-hydroxymethyl dihydropterin ⇌ H2O + Dihydropteroate | cytosol | 2.5.1.15 | 1423801_._4_._peg_._412 or 1423801_._4_._peg_._309 | -
7,8-dihydropteroate:L-glutamate ligase (ADP-forming) | ATP + L-Glutamate + Dihydropteroate → ADP + Phosphate + H+ + Dihydrofolate | cytosol | 6.3.2.12, 6.3.2.17 | (1423801_._4_._peg_._413 or 1423801_._4_._peg_._959) and (1423801_._4_._peg_._413 or 1423801_._4_._peg_._959) | -
chorismate:L-glutamine aminotransferase | L-Glutamine + Chorismate ⇌ L-Glutamate + ADC | cytosol | 2.6.1.85 | 1423801_._4_._peg_._679 or 1423801_._4_._peg_._679 | -
Tetrahydrofolate:L-glutamate gamma-ligase (ADP-forming) | ATP + L-Glutamate + Tetrahydrofolate → ADP + Phosphate + H+ + THF-L-glutamate | cytosol | 6.3.2.17 | (1423801_._4_._peg_._413 or 1423801_._4_._peg_._959) and (1423801_._4_._peg_._413 or 1423801_._4_._peg_._959) | -
GTP 8,9-hydrolase | H2O + GTP → Formamidopyrimidine nucleoside triphosphate | cytosol | 3.5.4.16 | 1423801_._4_._peg_._414 | -
formamidopyrimidine nucleoside triphosphate amidohydrolase | H2O + Formamidopyrimidine nucleoside triphosphate ⇌ Formate + H+ + 2,5-Diaminopyrimidine nucleoside triphosphate | cytosol | 3.5.4.16 | 1423801_._4_._peg_._414 | -
2,5-Diaminopyrimidine nucleoside triphosphate mutase | 2,5-Diaminopyrimidine nucleoside triphosphate ⇌ 2,5-Diamino-6-(5'-triphosphoryl-3',4'-trihydroxy-2'-oxopentyl)- amino-4-oxopyrimidine | cytosol | 3.5.4.16 | 1423801_._4_._peg_._414 | -
2-Amino-4-hydroxy-6-(erythro-1,2,3-trihydroxypropyl) dihydropteridine triphosphate hydrolase | 2,5-Diamino-6-(5'-triphosphoryl-3',4'-trihydroxy-2'-oxopentyl)- amino-4-oxopyrimidine → H2O + 7,8-Dihydroneopterin 3'-triphosphate | cytosol | 3.5.4.16 | 1423801_._4_._peg_._414 | -

Subsystem: Folate biosynthesis